One subsystem of 28188.26 (emmamglass/Bacterial_Pathogens_GENRE_Database), a genome-scale metabolic model of Capnocytophaga canimorsus: 17 reactions and 19 genes.
The model file names no subsystems; reactions are grouped by the subsystem or pathway that their identifiers have in BiGG, VMH, KEGG or MetaCyc, so a group may be only a fragment of its pathway.
Gene identifiers with a prefix, such as dey:HYN24_12705, appear to be sequence matches in KEGG and can belong to other species.

1. 1-(2-Carboxyphenylamino)-1-deoxy-D-ribulose-5-phosphate, EC 4.1.1.48
   1-(2-carboxyphenylamino)-1-deoxyribulose 5-phosphate + H+ -> Indoleglycerol phosphate + H2O + CO2  (cytosol)
   Genes: dey:HYN24_12705 or ccm:Ccan_08620

2. (1S,2R)-1-C-(Indol-3-Yl)Glycerol 3-Phosphate D-Glyceraldehyde-3-Phosphate-Lyase, EC 4.1.2.8, 4.2.1.20
   Indoleglycerol phosphate <-> indol + Glyceraldehyde3-phosphate  (cytosol)
   Genes: ccm:Ccan_13530

3. L-Serine hydro-lyase (adding indoleglycerol-phosphate), EC 4.2.1.122, 4.2.1.20
   L-Serine + indol -> H2O + L-Tryptophan  (cytosol)
   Genes: ccm:Ccan_13530

4. L-Arogenate hydro-lyase (decarboxylating), EC 4.2.1.51, 4.2.1.91
   Pretyrosine + H+ -> H2O + CO2 + L-Phenylalanine  (cytosol)
   Genes: ccm:Ccan_05350

5. Shikimate 5-Dehydrogenase, EC 1.1.1.25, 1.1.1.282
   Shikimate + NADP <-> NADPH + H+ + 3-Dehydroshikimate  (cytosol)
   Genes: msu:MS0133 or ccm:Ccan_08650

6. 3-DEHYDROQUINATE-DEHYDRATASE-RXN, EC 4.2.1.10
   5-Dehydroquinate <-> 3-Dehydroshikimate + H2O  (cytosol)
   Genes: ccm:Ccan_13590

7. L-arogenate:2-oxoglutarate aminotransferase, EC 2.6.1.57, 2.6.1.78
   Oxaloacetate + Pretyrosine <-> L-Aspartate + Prephenate  (cytosol)
   Genes: mdv:C5Q96_00430

8. Prephenate Dehydrogenase, EC 1.3.1.12
   NAD + Prephenate -> NADH + CO2 + p-hydroxyphenylpyruvate  (cytosol)
   Genes: acl:ACL_0216 or ccyn:CGC48_08635

9. Prephenate Dehydratase, EC 4.2.1.51, 4.2.1.91
   H+ + Prephenate -> H2O + CO2 + Phenylpyruvate  (cytosol)
   Genes: ccm:Ccan_05350

10. ATP:shikimate 3-phosphotransferase, EC 2.7.1.71
   ATP + Shikimate <-> ADP + H+ + 3-phosphoshikimate  (cytosol)
   Genes: ccm:Ccan_06170

11. 3-Phosphoshikimate 1-Carboxyvinyltransferase, EC 2.5.1.19
   3-phosphoshikimate + Phosphoenolpyruvate -> 5-O--1-Carboxyvinyl-3-phosphoshikimate + Phosphate  (cytosol)
   Genes: ccm:Ccan_02670 or elt:FGE20_03965 or rar:RIA_1481

12. Chorismate Synthase, EC 4.2.3.5
   5-O--1-Carboxyvinyl-3-phosphoshikimate -> Phosphate + Chorismate  (cytosol)
   Genes: ccm:Ccan_11290

13. Chorismate Mutase, EC 5.4.99.5
   Chorismate -> Prephenate  (cytosol)
   Genes: ccm:Ccan_05370

14. ANS, EC 4.1.3.27
   L-Glutamine + Chorismate -> Pyruvate + L-Glutamate + H+ + Anthranilate  (cytosol)
   Genes: ccm:Ccan_08610

15. ANPRT, EC 2.4.2.18
   Anthranilate + PRPP -> N-5-phosphoribosyl-anthranilate + PPi + H+  (cytosol)
   Genes: daa:AKL17_1428

16. Chorismate Pyruvate-Lyase (Amino-Accepting; Anthranilate-Forming), EC 4.1.3.27
   NH3 + Chorismate -> H2O + Pyruvate + H+ + Anthranilate  (cytosol)
   Genes: ccm:Ccan_08610

17. 3-Dehydroquinate-Synthase-Rxn.D, EC 4.2.3.4
   DAHP -> Phosphate + 5-Dehydroquinate  (cytosol)
   Genes: ccm:Ccan_08690

Genes: acl:ACL_0216, ccyn:CGC48_08635, ccm:Ccan_05370, daa:AKL17_1428, ccm:Ccan_13590, ccm:Ccan_02670, elt:FGE20_03965, rar:RIA_1481, dey:HYN24_12705, ccm:Ccan_08620, ccm:Ccan_05350, msu:MS0133, ccm:Ccan_08650, ccm:Ccan_13530, mdv:C5Q96_00430, ccm:Ccan_06170, ccm:Ccan_08610, ccm:Ccan_08690, ccm:Ccan_11290

Subsystem: Phenylalanine, tyrosine and tryptophan biosynthesis